Porphyrin and chlorophyll metabolism in Verminephrobacter eiseniae EF01-2
Subsystem of KBase model GCF_000015565.1, a genome-scale metabolic model of Verminephrobacter eiseniae EF01-2. It holds 24 reactions and 13 genes.
The model file names no subsystems; reactions are grouped by the subsystem or pathway that their identifiers have in BiGG, VMH, KEGG or MetaCyc, so a group may be only a fragment of its pathway.

1. Uroporphyrinogen I carboxy-lyase, EC 4.1.1.37
   4 H+ + UroporphyrinogenI <=> 4 CO2 + CoproporphyrinogenI  (cytosol)
   Genes: hemE

2. ATP:cob(I)yrinic acid-a,c-diamide Cobeta-adenosyltransferase, EC 2.5.1.17
   ATP + H+ + Cob(I)yrinate diamide <=> Triphosphate + Adenosyl cobyrinate diamide  (cytosol)
   Genes: cobO

3. ATP:cobinamide Cobeta-adenosyltransferase, EC 2.5.1.17
   ATP + H+ + Cobinamide <=> Triphosphate + Adenosyl cobinamide  (cytosol)
   Genes: cobO

4. rxn04413, EC 2.7.1.156
   GTP + Adenosyl cobinamide => GDP + H+ + Adenosyl cobinamide phosphate  (cytosol)

5. Adenosyl cobinamide phosphate guanyltransferase, EC 2.7.7.62
   GTP + Adenosyl cobinamide phosphate => PPi + H+ + Adenosylcobinamide-GDP  (cytosol)

6. Adenosylcobalamin 5'-phosphate synthase, EC 2.7.8.26
   alpha-Ribazole + Adenosylcobinamide-GDP => H+ + GMP + Calomide  (cytosol)

7. 5-aminolevulinate hydro-lyase (adding 5-aminolevulinate and cyclizing; porphobilinogen-forming), EC 4.2.1.24
   2 5-Aminolevulinate => 2 H2O + H+ + Porphobilinogen  (cytosol)
   Genes: hemB

8. porphobilinogen:(4-[2-carboxyethyl]-3-[carboxymethyl]pyrrol-2-yl)methyltransferase (hydrolysing), EC 2.5.1.61, 4.3.1.8
   H2O + 4 Porphobilinogen => 4 NH3 + Hydroxymethylbilane  (cytosol)
   Genes: hemC

9. Hydroxymethylbilane hydro-lyase(cyclizing), EC 4.2.1.75
   Hydroxymethylbilane <=> H2O + UroporphyrinogenIII  (cytosol)
   Genes: VEIS_RS05110

10. Uroporphyrinogen-III carboxy-lyase, EC 4.1.1.37
   4 H+ + UroporphyrinogenIII <=> 4 CO2 + CoproporphyrinogenIII  (cytosol)
   Genes: hemE

11. coproporphyrinogen-III:S-adenosyl-L-methionine oxidoreductase(decarboxylating), EC 1.3.98.3, 1.3.99.22
   2 S-Adenosyl-L-methionine + CoproporphyrinogenIII <=> 2 CO2 + 2 L-Methionine + ProtoporphyrinogenIX + 2 5'-Deoxyadenosine  (cytosol)
   Genes: hemN

12. Coproporphyrinogen:oxygen oxidoreductase(decarboxylating), EC 1.3.3.3
   O2 + 2 H+ + CoproporphyrinogenIII <=> 2 H2O + 2 CO2 + ProtoporphyrinogenIX  (cytosol)
   Genes: hemF

13. Protoporphyrinogen-IX:oxygen oxidoreductase, EC 1.3.3.4
   3 O2 + 2 ProtoporphyrinogenIX => 6 H2O + 2 Protoporphyrin  (cytosol)

14. protoheme ferro-lyase (protoporphyrin-forming), EC 4.99.1.1
   Protoporphyrin + Fe2+ <=> Heme + 2 H+  (cytosol)
   Genes: hemH

15. protoheme IX farnesyltransferase, EC 2.5.1.-
   H2O + Heme + Farnesyldiphosphate <=> PPi + H+ + hemeO  (cytosol)
   Genes: cyoE

16. S-Adenosyl-L-methionine:uroporphyrin-III C-methyltransferase, EC 2.1.1.107
   2 S-Adenosyl-L-methionine + UroporphyrinogenIII => 2 S-Adenosyl-homocysteine + H+ + Precorrin 2  (cytosol)

17. S-Adenosyl-L-methionine:uroporphyrin-III C-methyltransferase, EC 1.3.1.76
   NAD + Precorrin 2 => NADH + 2 H+ + Sirohydrochlorin  (cytosol)

18. S-Adenosyl-L-methionine:uroporphyrin-III C-methyltransferase, EC 4.99.1.4
   Sirohydrochlorin + Fe2+ => 2 H+ + Siroheme  (cytosol)

19. (S)-4-Amino-5-oxopentanoate 4,5-aminomutase, EC 5.4.3.8
   5-Aminolevulinate <=> L-Glutamate1-semialdehyde  (cytosol)
   Genes: hemL

20. L-glutamate-semialdehyde: NADP+ oxidoreductase(L-glutamyl-tRNA(Glu)-forming), EC 1.2.1.70
   NADPH + H+ + L-Glutamyl-tRNA-Glu <=> NADP + L-Glutamate1-semialdehyde + tRNA-Glu  (cytosol)
   Genes: hemA

21. L-Glutamate:tRNA(Glu) ligase (AMP-forming), EC 6.1.1.17, 6.1.1.24
   ATP + L-Glutamate + tRNA-Glu => PPi + AMP + H+ + L-Glutamyl-tRNA-Glu  (cytosol)
   Genes: gltX

22. Fe(II):oxygen oxidoreductase, EC 1.16.3.1
   O2 + 4 H+ + 4 Fe2+ <=> 2 H2O + 4 fe3  (cytosol)
   Genes: VEIS_RS11435

23. Nicotinate-nucleotide:dimethylbenzimidazole phospho-D-ribosyltransferase, EC 2.4.2.21
   Nicotinate ribonucleotide + Dimethylbenzimidazole => H+ + Niacin + alpha-Ribazole 5'-phosphate  (cytosol)

24. alpha-ribazole 5-phosphate phosphatase, EC 3.1.3.73
   H2O + alpha-Ribazole 5'-phosphate => Phosphate + alpha-Ribazole  (cytosol)

Genes: hemE, hemC, VEIS_RS05110, cobO, gltX, hemB, hemL, hemN, cyoE, hemF, VEIS_RS11435, hemA, hemH